# Citrate cycle (TCA cycle) - Sphingobium sp. EP60837
KEGG pathway sphb00020
Organism: Sphingobium sp. EP60837 (Prokaryotes > Bacteria > Alphaproteobacteria > Sphingobium)
The steps and any description are KEGG's general ones. This genome's genes are matched to them by orthology.
Class: Metabolism > Carbohydrate metabolism

[Citrate cycle (TCA cycle, Krebs cycle) (module M00009, complete in this genome)]
1. Acetyl-CoA + Oxaloacetate <=> Citrate. Citrate + CoA <=> Acetyl-CoA + H2O + Oxaloacetate (R00351, EC 2.3.3.1). Catalysed by citrate synthase: gltA (EP837_02407).
2. Citrate <=> Isocitrate. Citrate <=> cis-Aconitate + H2O (R01325, EC 4.2.1.3). Catalysed by aconitate hydratase A / 2-methylisocitrate dehydratase: acnA (EP837_00546). Then: Isocitrate <=> cis-Aconitate + H2O (R01900, EC 4.2.1.3). Catalysed by aconitate hydratase A / 2-methylisocitrate dehydratase: acnA. Alternatively: Citrate <=> Isocitrate (R01324, EC 4.2.1.3). Catalysed by aconitate hydratase A / 2-methylisocitrate dehydratase: acnA.
3. Isocitrate => 2-Oxoglutarate. Isocitrate + NADP+ <=> Oxalosuccinate + NADPH + H+ (R01899, EC 1.1.1.42). Catalysed by isocitrate dehydrogenase: idh1 (EP837_00669). Then: Oxalosuccinate <=> 2-Oxoglutarate + CO2 (R00268, EC 1.1.1.42). Catalysed by isocitrate dehydrogenase: idh1. Alternatively: Isocitrate + NADP+ <=> 2-Oxoglutarate + CO2 + NADPH + H+ (R00267, EC 1.1.1.42). Catalysed by isocitrate dehydrogenase: idh1.
4. 2-Oxoglutarate + Enzyme N6-(lipoyl)lysine => [Dihydrolipoyllysine-residue succinyltransferase] S-succinyldihydrolipoyllysine. 2-Oxoglutarate + Thiamin diphosphate <=> 3-Carboxy-1-hydroxypropyl-ThPP + CO2 (R00621, EC 1.2.4.2). Catalysed by 2-oxoglutarate dehydrogenase E1 component: ogdH (EP837_00680). Then: 3-Carboxy-1-hydroxypropyl-ThPP + Enzyme N6-(lipoyl)lysine <=> [Dihydrolipoyllysine-residue succinyltransferase] S-succinyldihydrolipoyllysine + Thiamin diphosphate (R03316, EC 1.2.4.2). Catalysed by 2-oxoglutarate dehydrogenase E1 component: ogdH. Alternatively: 2-Oxoglutarate + Enzyme N6-(lipoyl)lysine <=> [Dihydrolipoyllysine-residue succinyltransferase] S-succinyldihydrolipoyllysine + CO2 (R01700, EC 1.2.4.2). Catalysed by 2-oxoglutarate dehydrogenase E1 component: ogdH.
5. [Dihydrolipoyllysine-residue succinyltransferase] S-succinyldihydrolipoyllysine <=> Succinyl-CoA + Enzyme N6-(dihydrolipoyl)lysine. Succinyl-CoA + Enzyme N6-(dihydrolipoyl)lysine <=> CoA + [Dihydrolipoyllysine-residue succinyltransferase] S-succinyldihydrolipoyllysine (R02570, EC 2.3.1.61). Catalysed by 2-oxoglutarate dehydrogenase E2 component (dihydrolipoamide succinyltransferase): EP837_00679.
6. Enzyme N6-(dihydrolipoyl)lysine <=> Enzyme N6-(lipoyl)lysine. Enzyme N6-(dihydrolipoyl)lysine + NAD+ <=> Enzyme N6-(lipoyl)lysine + NADH + H+ (R07618, EC 1.8.1.4). Catalysed by dihydrolipoyl dehydrogenase: sthA (EP837_00678), pdhD (EP837_02578).
7. Succinyl-CoA <=> Succinate. ATP + Succinate + CoA <=> ADP + Orthophosphate + Succinyl-CoA (R00405, EC 6.2.1.5). Catalysed by succinyl-CoA synthetase alpha subunit: sucD (EP837_00681), EP837_03709; succinyl-CoA synthetase beta subunit: sucC (EP837_02239).
8. Succinate <=> Fumarate. Quinone + Succinate <=> Hydroquinone + Fumarate (R02164, EC 1.3.5.1). Catalysed by succinate dehydrogenase flavoprotein subunit: sdhA (EP837_00923); succinate dehydrogenase iron-sulfur subunit: sdhB (EP837_00685); succinate dehydrogenase cytochrome b subunit: EP837_00925; succinate dehydrogenase membrane anchor subunit: EP837_00924.
9. Fumarate <=> (S)-Malate. (S)-Malate <=> Fumarate + H2O (R01082, EC 4.2.1.2). Catalysed by fumarate hydratase, class I: fumA (EP837_01809); fumarate hydratase, class II: fumC (EP837_02521).
10. (S)-Malate <=> Oxaloacetate. (S)-Malate + NAD+ <=> Oxaloacetate + NADH + H+ (R00342, EC 1.1.1.37). Catalysed by malate dehydrogenase: EP837_00682.

[Pyruvate oxidation, pyruvate => acetyl-CoA (module M00307, complete in this genome)]
1. Pyruvate + Thiamin diphosphate => 2-(alpha-Hydroxyethyl)thiamine diphosphate. Pyruvate + Thiamin diphosphate <=> 2-(alpha-Hydroxyethyl)thiamine diphosphate + CO2 (R00014, EC 1.2.4.1). Catalysed by pyruvate dehydrogenase E1 component subunit alpha: pdhA (EP837_00373); pyruvate dehydrogenase E1 component subunit beta: dlsT (EP837_00372).
2. 2-(alpha-Hydroxyethyl)thiamine diphosphate + Enzyme N6-(lipoyl)lysine <=> [Dihydrolipoyllysine-residue acetyltransferase] S-acetyldihydrolipoyllysine + Thiamin diphosphate (R03270, EC 1.2.4.1). Catalysed by pyruvate dehydrogenase E1 component subunit alpha: pdhA; pyruvate dehydrogenase E1 component subunit beta: dlsT.
3. [Dihydrolipoyllysine-residue acetyltransferase] S-acetyldihydrolipoyllysine <=> Acetyl-CoA + Enzyme N6-(dihydrolipoyl)lysine. Acetyl-CoA + Enzyme N6-(dihydrolipoyl)lysine <=> CoA + [Dihydrolipoyllysine-residue acetyltransferase] S-acetyldihydrolipoyllysine (R02569, EC 2.3.1.12). Catalysed by pyruvate dehydrogenase E2 component (dihydrolipoyllysine-residue acetyltransferase): dlaT (EP837_02576).
  Alternative to steps 1-3: Pyruvate => Acetyl-CoA. Pyruvate + CoA + NAD+ <=> Acetyl-CoA + CO2 + NADH + H+ (R00209, EC 1.2.1.104). Catalysed by pyruvate dehydrogenase E1 component subunit alpha: pdhA; pyruvate dehydrogenase E1 component subunit beta: dlsT; dihydrolipoyl dehydrogenase: sthA, pdhD; pyruvate dehydrogenase E2 component (dihydrolipoyllysine-residue acetyltransferase): dlaT.
4. Enzyme N6-(dihydrolipoyl)lysine <=> Enzyme N6-(lipoyl)lysine. Reaction R07618 (sthA, pdhD), as in step 6 of module M00009.

[Further reactions]
  Oxaloacetate => Phosphoenolpyruvate. ATP + Oxaloacetate <=> ADP + Phosphoenolpyruvate + CO2 (R00341, EC 4.1.1.49). Catalysed by phosphoenolpyruvate carboxykinase (ATP): pckA (EP837_00850).

[Modules complete in this genome]
  Citrate cycle, first carbon oxidation, oxaloacetate => 2-oxoglutarate (M00010)
  Citrate cycle, second carbon oxidation, 2-oxoglutarate => oxaloacetate (M00011)
  Gluconeogenesis, oxaloacetate => fructose-6P (M00003)
  Citrate cycle (TCA cycle, Krebs cycle) (M00009)
  Pyruvate oxidation, pyruvate => acetyl-CoA (M00307)
